One subsystem of A3R06 (sirno/niche_expansion_data), a genome-scale metabolic model of an organism or community that the file does not name: 3 reactions and 2 genes.
The model file names no subsystems; reactions are grouped by the subsystem or pathway that their identifiers have in BiGG, VMH, KEGG or MetaCyc, so a group may be only a fragment of its pathway.

reaction | equation | compartment | EC | gene rule | PMID
Ribitol transport in via proton symporter | H+ [extracellular space] + Ribitol [extracellular space] -> H+ [cytosol] + Ribitol [cytosol] | several | - | - | -
Ribitol dehydrogenase | Nicotinamide adenine dinucleotide + Ribitol <-> H+ + Nicotinamide adenine dinucleotide - reduced + D-Ribulose | cytosol | 1.1.1.56 | SEED_fig_6666666_289160_peg_2403 | -
RBK Dr | ATP + D-Ribulose -> ADP + H+ + D-Ribulose 5-phosphate | cytosol | 2.7.1.16, 2.7.1.47 | SEED_fig_6666666_289160_peg_949 | -

Subsystem: Pentose and glucuronate interconversions